fatty acid beta-oxidation II (peroxisome) in Prevotella intermedia
Subsystem of 28131.19 (emmamglass/ProbioticsAndWomensHealth), a genome-scale metabolic model of Prevotella intermedia. It holds 3 reactions and 2 genes.
The model file names no subsystems; reactions are grouped by the subsystem or pathway that their identifiers have in BiGG, VMH, KEGG or MetaCyc, so a group may be only a fragment of its pathway.
The model names genes by KEGG entries, such as lbj:LBJ_1648. These are probably homologs, not this organism's own genes.

1. Acyl-Coa Oxidase (rxn35692_c), EC 1.3.3.6
   Myristoyl-CoA + O2 → H2O2 + (2E)-Tetradecenoyl-CoA  (cytosol)
   Genes: lbj:LBJ_1648

2. Acyl-Coa Oxidase (rxn35691_c), EC 1.3.3.6
   O2 + Palmitoyl-CoA → (2E)-Hexadecenoyl-CoA + H2O2  (cytosol)
   Genes: lbj:LBJ_1648

3. Acyl-Coa Oxidase (rxn35693_c), EC 1.3.3.6
   Hexanoyl-CoA + O2 → (2E)-Hexenoyl-CoA + H2O2  (cytosol)
   Genes: lbj:LBJ_1648 or fnu:FN1424

Genes: lbj:LBJ_1648, fnu:FN1424